A KEGG organism pathway
Organism: Lactobacillus amylovorus 30SC (Prokaryotes > Bacteria > Bacilli > Lactobacillus)
Derived from the reference map by orthology, which does not show that the pathway is active here.

[Reaction sequence 1]
1) Pantothenate => D-4'-Phosphopantothenate. ATP + Pantothenate <=> ADP + D-4'-Phosphopantothenate (R03018, EC 2.7.1.33). Catalysed by type I pantothenate kinase: LAC30SC_09045.
2) D-4'-Phosphopantothenate => (R)-4'-Phosphopantothenoyl-L-cysteine. CTP + D-4'-Phosphopantothenate + L-Cysteine <=> CMP + Diphosphate + (R)-4'-Phosphopantothenoyl-L-cysteine (R04231, EC 6.3.2.5). Catalysed by phosphopantothenoylcysteine decarboxylase / phosphopantothenate---cysteine ligase: LAC30SC_04715.
3) (R)-4'-Phosphopantothenoyl-L-cysteine => Pantetheine 4'-phosphate. (R)-4'-Phosphopantothenoyl-L-cysteine <=> Pantetheine 4'-phosphate + CO2 (R03269, EC 4.1.1.36). Catalysed by phosphopantothenoylcysteine decarboxylase / phosphopantothenate---cysteine ligase: LAC30SC_04715.
4) Pantetheine 4'-phosphate => Dephospho-CoA. ATP + Pantetheine 4'-phosphate <=> Diphosphate + Dephospho-CoA (R03035, EC 2.7.7.3). Catalysed by pantetheine-phosphate adenylyltransferase: coaD (LAC30SC_04195).
5) Dephospho-CoA => CoA. ATP + Dephospho-CoA <=> ADP + CoA (R00130, EC 2.7.1.24). Catalysed by dephospho-CoA kinase: coaE (LAC30SC_08370).

[Reaction sequence 2]
1) Tetrahydrofolate => 5,10-Methylenetetrahydrofolate. 5,10-Methylenetetrahydrofolate + Glycine + H2O <=> Tetrahydrofolate + L-Serine (R00945, EC 2.1.2.1). Catalysed by glycine hydroxymethyltransferase: glyA (LAC30SC_01210).
2) 5,10-Methylenetetrahydrofolate <=> 5,10-Methenyltetrahydrofolate. 5,10-Methylenetetrahydrofolate + NADP+ <=> 5,10-Methenyltetrahydrofolate + NADPH (R01220, EC 1.5.1.5). Catalysed by methylenetetrahydrofolate dehydrogenase (NADP+) / methenyltetrahydrofolate cyclohydrolase: LAC30SC_07435.
3) 5,10-Methenyltetrahydrofolate <=> 10-Formyltetrahydrofolate. 5,10-Methenyltetrahydrofolate + H2O <=> 10-Formyltetrahydrofolate + H+ (R01655, EC 3.5.4.9). Catalysed by methylenetetrahydrofolate dehydrogenase (NADP+) / methenyltetrahydrofolate cyclohydrolase: LAC30SC_07435.
4) 10-Formyltetrahydrofolate => Tetrahydrofolate. Tetrahydrofolate + Formate + ATP <=> ADP + Orthophosphate + 10-Formyltetrahydrofolate (R00943, EC 6.3.4.3). Catalysed by formate--tetrahydrofolate ligase: LAC30SC_06145, LAC30SC_08480.

[Reaction sequence 3 (genes listed for only part of it)]
1) Malonyl-[acyl-carrier protein] => Malonyl-[acp] methyl ester. Reaction R09543. No gene is listed for this step.
2) Malonyl-[acp] methyl ester => 3-Ketoglutaryl-[acp] methyl ester. Malonyl-[acp] methyl ester + Malonyl-[acyl-carrier protein] <=> 3-Ketoglutaryl-[acp] methyl ester + CO2 + Acyl-carrier protein (R10115, EC 2.3.1.179). Catalysed by 3-oxoacyl-[acyl-carrier-protein] synthase II: LAC30SC_08735.
3) 3-Ketoglutaryl-[acp] methyl ester => 3-Hydroxyglutaryl-[acp] methyl ester. 3-Ketoglutaryl-[acp] methyl ester + NADPH + H+ <=> 3-Hydroxyglutaryl-[acp] methyl ester + NADP+ (R10116, EC 1.1.1.100). Catalysed by 3-oxoacyl-[acyl-carrier protein] reductase: LAC30SC_03315, LAC30SC_08740.
4) 3-Hydroxyglutaryl-[acp] methyl ester => Enoylglutaryl-[acp] methyl ester. 3-Hydroxyglutaryl-[acp] methyl ester <=> Enoylglutaryl-[acp] methyl ester + H2O (R10117, EC 4.2.1.59). Catalysed by 3-hydroxyacyl-[acyl-carrier-protein] dehydratase: fabZ (LAC30SC_08725), LAC30SC_08760.
5) Enoylglutaryl-[acp] methyl ester => Glutaryl-[acp] methyl ester. Enoylglutaryl-[acp] methyl ester + NADPH + H+ <=> Glutaryl-[acp] methyl ester + NADP+ (R10118, EC 1.3.1.10). Catalysed by enoyl-[acyl-carrier protein] reductase I: LAC30SC_08705.
6) Glutaryl-[acp] methyl ester => 3-Ketopimeloyl-[acp] methyl ester. Glutaryl-[acp] methyl ester + Malonyl-[acyl-carrier protein] <=> 3-Ketopimeloyl-[acp] methyl ester + CO2 + Acyl-carrier protein (R10119, EC 2.3.1.179). Catalysed by 3-oxoacyl-[acyl-carrier-protein] synthase II: LAC30SC_08735.
7) 3-Ketopimeloyl-[acp] methyl ester => 3-Hydroxypimeloyl-[acp] methyl ester. 3-Ketopimeloyl-[acp] methyl ester + NADPH + H+ <=> 3-Hydroxypimeloyl-[acp] methyl ester + NADP+ (R10120, EC 1.1.1.100). Catalysed by 3-oxoacyl-[acyl-carrier protein] reductase: LAC30SC_03315, LAC30SC_08740.
8) 3-Hydroxypimeloyl-[acp] methyl ester => Enoylpimeloyl-[acp] methyl ester. 3-Hydroxypimeloyl-[acp] methyl ester <=> Enoylpimeloyl-[acp] methyl ester + H2O (R10121, EC 4.2.1.59). Catalysed by 3-hydroxyacyl-[acyl-carrier-protein] dehydratase: fabZ, LAC30SC_08760.
9) Enoylpimeloyl-[acp] methyl ester => Pimeloyl-[acyl-carrier protein] methyl ester. Enoylpimeloyl-[acp] methyl ester + NADPH + H+ <=> Pimeloyl-[acyl-carrier protein] methyl ester + NADP+ (R10122, EC 1.3.1.10). Catalysed by enoyl-[acyl-carrier protein] reductase I: LAC30SC_08705.
10) Pimeloyl-[acyl-carrier protein] methyl ester => Pimeloyl-[acyl-carrier protein]. Reaction R09725. No gene is listed for this step.

[Reaction sequence 4]
1) L-Glutamine => Carbamoyl phosphate. 2 ATP + L-Glutamine + HCO3- + H2O <=> 2 ADP + Orthophosphate + L-Glutamate + Carbamoyl phosphate (R00575, EC 6.3.5.5). Catalysed by carbamoyl-phosphate synthase large subunit: carB (LAC30SC_06125), carB (LAC30SC_07685); carbamoyl-phosphate synthase small subunit: LAC30SC_06130, LAC30SC_07690.
2) Carbamoyl phosphate => N-Carbamoyl-L-aspartate. Carbamoyl phosphate + L-Aspartate <=> Orthophosphate + N-Carbamoyl-L-aspartate (R01397, EC 2.1.3.2). Catalysed by aspartate carbamoyltransferase catalytic subunit: pyrB (LAC30SC_07700).
3) N-Carbamoyl-L-aspartate => (S)-Dihydroorotate. (S)-Dihydroorotate + H2O <=> N-Carbamoyl-L-aspartate (R01993, EC 3.5.2.3). Catalysed by dihydroorotase: pyrC (LAC30SC_07695).
4) (S)-Dihydroorotate => Orotate. (S)-Dihydroorotate + Fumarate <=> Orotate + Succinate (R01867, EC 1.3.98.1). Catalysed by dihydroorotate dehydrogenase (fumarate): LAC30SC_07710.
5) Orotate + 5-Phospho-alpha-D-ribose 1-diphosphate => Orotidine 5'-phosphate. Orotidine 5'-phosphate + Diphosphate <=> Orotate + 5-Phospho-alpha-D-ribose 1-diphosphate (R01870, EC 2.4.2.10). Catalysed by orotate phosphoribosyltransferase: pyrE (LAC30SC_07720).
6) Orotidine 5'-phosphate => UMP. Orotidine 5'-phosphate <=> UMP + CO2 (R00965, EC 4.1.1.23). Catalysed by orotidine-5'-phosphate decarboxylase: LAC30SC_07715.

[Reaction sequence 5 (genes listed for only part of it)]
1) IMP => N6-(1,2-Dicarboxyethyl)-AMP. GTP + IMP + L-Aspartate <=> GDP + Orthophosphate + N6-(1,2-Dicarboxyethyl)-AMP (R01135, EC 6.3.4.4). Catalysed by adenylosuccinate synthase: LAC30SC_10270.
2) N6-(1,2-Dicarboxyethyl)-AMP => AMP. N6-(1,2-Dicarboxyethyl)-AMP <=> Fumarate + AMP (R01083, EC 4.3.2.2). Catalysed by adenylosuccinate lyase: LAC30SC_10265.
3) AMP => ADP. ATP + AMP <=> 2 ADP (R00127, EC 2.7.4.3). Catalysed by adenylate kinase: adk (LAC30SC_01530).
4) ADP => ATP. Reaction R00331. No gene is listed for this step.

[Reaction sequence 6 (genes listed for only part of it)]
1) UMP <=> UDP. ATP + UMP <=> ADP + UDP (R00158, EC 2.7.4.22). Catalysed by uridylate kinase: pyrH (LAC30SC_07080).
2) UDP <=> UTP. Reaction R00156. No gene is listed for this step.
3) UTP => CTP. ATP + UTP + Ammonia <=> ADP + Orthophosphate + CTP (R00571, EC 6.3.4.2). Catalysed by CTP synthase: pyrG (LAC30SC_01120). Alternatively: ATP + UTP + L-Glutamine + H2O <=> ADP + Orthophosphate + CTP + L-Glutamate (R00573, EC 6.3.4.2). Catalysed by CTP synthase: pyrG.
4) CTP <=> CDP. Reaction R00570. No gene is listed for this step.

[Further reactions]
* L-Glutamate => L-Glutamyl-tRNA(Glu). tRNA(Glu) + L-Glutamate + ATP <=> L-Glutamyl-tRNA(Glu) + Diphosphate + AMP (R05578, EC 6.1.1.24). Catalysed by nondiscriminating glutamyl-tRNA synthetase: gltX (LAC30SC_01715).
* 5-Amino-6-(1-D-ribitylamino)uracil + L-3,4-Dihydroxybutan-2-one 4-phosphate => 6,7-Dimethyl-8-(D-ribityl)lumazine. 5-Amino-6-(1-D-ribitylamino)uracil + L-3,4-Dihydroxybutan-2-one 4-phosphate <=> 6,7-Dimethyl-8-(D-ribityl)lumazine + 2 H2O + Orthophosphate (R04457, EC 2.5.1.78). Catalysed by 6,7-dimethyl-8-ribityllumazine synthase: ribH (LAC30SC_05550).
* Riboflavin => FMN. ATP + Riboflavin <=> ADP + FMN (R00549, EC 2.7.1.26). Catalysed by riboflavin kinase / FMN adenylyltransferase: LAC30SC_07010.
* FMN => FAD. ATP + FMN <=> Diphosphate + FAD (R00161, EC 2.7.7.2). Catalysed by riboflavin kinase / FMN adenylyltransferase: LAC30SC_07010.
* Adenylyl-[sulfur-carrier protein] => Thiocarboxy-[sulfur-carrier protein]. [Enzyme]-S-sulfanylcysteine + Adenylyl-[sulfur-carrier protein] + Reduced acceptor <=> AMP + Thiocarboxy-[sulfur-carrier protein] + [Enzyme]-cysteine + Acceptor (R07461, EC 2.8.1.4). Catalysed by tRNA uracil 4-sulfurtransferase: LAC30SC_03925.
* 4-Amino-2-methyl-5-(phosphooxymethyl)pyrimidine => 4-Amino-5-hydroxymethyl-2-methylpyrimidine diphosphate. ATP + 4-Amino-2-methyl-5-(phosphooxymethyl)pyrimidine <=> ADP + 4-Amino-5-hydroxymethyl-2-methylpyrimidine diphosphate (R04509, EC 2.7.4.7). Catalysed by hydroxymethylpyrimidine/phosphomethylpyrimidine kinase: LAC30SC_10215.
* Cob(II)yrinate a,c diamide => Adenosyl cobyrinate a,c diamide. 2 ATP + 2 Cob(II)yrinate a,c diamide + [Reduced NADPH---hemoprotein reductase] <=> 2 Triphosphate + 2 Adenosyl cobyrinate a,c diamide + [Oxidized NADPH---hemoprotein reductase] (R12184, EC 2.5.1.17). Catalysed by cob(I)alamin adenosyltransferase: LAC30SC_00145.
* Nicotinate D-ribonucleotide => Deamino-NAD+. ATP + Nicotinate D-ribonucleotide <=> Diphosphate + Deamino-NAD+ (R03005, EC 2.7.7.18). Catalysed by nicotinate-nucleotide adenylyltransferase: LAC30SC_08295.
* Deamino-NAD+ => NAD+. ATP + Deamino-NAD+ + Ammonia <=> AMP + Diphosphate + NAD+ (R00189, EC 6.3.1.5). Catalysed by NAD+ synthase: nadE (LAC30SC_02720).
* D-Fructose 6-phosphate => D-Mannose 6-phosphate. D-Mannose 6-phosphate <=> D-Fructose 6-phosphate (R00772, EC 5.3.1.8). Catalysed by mannose-6-phosphate isomerase: LAC30SC_03735.
* Dihydropteroate => Dihydrofolate. ATP + Dihydropteroate + L-Glutamate <=> ADP + Orthophosphate + Dihydrofolate (R02237, EC 6.3.2.12, 6.3.2.17). Catalysed by dihydrofolate synthase / folylpolyglutamate synthase: LAC30SC_03965.
* Dihydrofolate <=> Tetrahydrofolate. Tetrahydrofolate + NAD+ <=> Dihydrofolate + NADH + H+ (R00936, EC 1.5.1.3). Catalysed by dihydrofolate reductase: LAC30SC_04520.
* Dihydrofolate <=> Tetrahydrofolate. Tetrahydrofolate + NADP+ <=> Dihydrofolate + NADPH + H+ (R00939, EC 1.5.1.3). Catalysed by dihydrofolate reductase: LAC30SC_04520.
* D-Glucose 1-phosphate => UDP-glucose. UTP + D-Glucose 1-phosphate <=> Diphosphate + UDP-glucose (R00289, EC 2.7.7.9). Catalysed by UTP--glucose-1-phosphate uridylyltransferase: LAC30SC_03135, LAC30SC_09285.
* 2-Dehydropantoate => (R)-Pantoate. (R)-Pantoate + NADP+ <=> 2-Dehydropantoate + NADPH + H+ (R02472, EC 1.1.1.169). Catalysed by 2-dehydropantoate 2-reductase: LAC30SC_05130.
* Thiamine => Thiamin diphosphate. ATP + Thiamine <=> AMP + Thiamin diphosphate (R00619, EC 2.7.6.2). Catalysed by thiamine pyrophosphokinase: LAC30SC_07350.
* L-Valine <=> 3-Methyl-2-oxobutanoic acid. L-Valine + 2-Oxoglutarate <=> 3-Methyl-2-oxobutanoic acid + L-Glutamate (R01214, EC 2.6.1.42). Catalysed by branched-chain amino acid aminotransferase: LAC30SC_07475.
* Phylloquinone => Phylloquinol. Phylloquinone + NADH + H+ <=> Phylloquinol + NAD+ (R03816, EC 1.6.5.2). Catalysed by NAD(P)H dehydrogenase (quinone): LAC30SC_05535.
* Menaquinone => Menaquinol. Menaquinone + H+ + NADH <=> Menaquinol + NAD+ (R02964, EC 1.6.5.2). Catalysed by NAD(P)H dehydrogenase (quinone): LAC30SC_05535.
* NAD+ => NADP+. ATP + NAD+ <=> ADP + NADP+ (R00104, EC 2.7.1.23). Catalysed by NAD+ kinase: ppnK (LAC30SC_03250).
* Dihydrofolate <=> Folate. Dihydrofolate + NAD+ <=> Folate + NADH + H+ (R02235, EC 1.5.1.3). Catalysed by dihydrofolate reductase: LAC30SC_04520.
* Folate => Tetrahydrofolate. Tetrahydrofolate + 2 NAD+ <=> Folate + 2 NADH + 2 H+ (R00937, EC 1.5.1.3). Catalysed by dihydrofolate reductase: LAC30SC_04520.
* Tetrahydrofolate <=> THF-L-glutamate. ATP + Tetrahydrofolate + L-Glutamate <=> ADP + Orthophosphate + THF-L-glutamate (R00942, EC 6.3.2.17). Catalysed by dihydrofolate synthase / folylpolyglutamate synthase: LAC30SC_03965.
* Folate => Tetrahydrofolate. Tetrahydrofolate + 2 NADP+ <=> Folate + 2 NADPH + 2 H+ (R00940, EC 1.5.1.3). Catalysed by dihydrofolate reductase: LAC30SC_04520.
* Dihydrofolate <=> Folate. Dihydrofolate + NADP+ <=> Folate + NADPH + H+ (R02236, EC 1.5.1.3). Catalysed by dihydrofolate reductase: LAC30SC_04520.
* 4-Amino-5-hydroxymethyl-2-methylpyrimidine => 4-Amino-2-methyl-5-(phosphooxymethyl)pyrimidine. ATP + 4-Amino-5-hydroxymethyl-2-methylpyrimidine <=> ADP + 4-Amino-2-methyl-5-(phosphooxymethyl)pyrimidine (R03471, EC 2.7.1.49). Catalysed by hydroxymethylpyrimidine/phosphomethylpyrimidine kinase: LAC30SC_10215.
* Pyridoxal <=> Pyridoxal phosphate. ATP + Pyridoxal <=> ADP + Pyridoxal phosphate (R00174, EC 2.7.1.35). Catalysed by pyridoxine kinase: LAC30SC_05070.
* L-Methionine => S-Adenosyl-L-methionine. Orthophosphate + Diphosphate + S-Adenosyl-L-methionine <=> ATP + L-Methionine + H2O (R00177, EC 2.5.1.6). Catalysed by S-adenosylmethionine synthetase: LAC30SC_08810.
* Nicotinate => Nicotinate D-ribonucleotide. Nicotinate D-ribonucleotide + Diphosphate + ADP + Orthophosphate <=> Nicotinate + 5-Phospho-alpha-D-ribose 1-diphosphate + ATP + H2O + H+ (R01724, EC 6.3.4.21). Catalysed by nicotinate phosphoribosyltransferase: LAC30SC_02715, LAC30SC_08680.
* Cob(I)alamin => Cobamide coenzyme. ATP + Cob(I)alamin <=> Triphosphate + Cobamide coenzyme (R01492, EC 2.5.1.17). Catalysed by cob(I)alamin adenosyltransferase: LAC30SC_00145.
* Pyridoxine <=> Pyridoxine phosphate. ATP + Pyridoxine <=> ADP + Pyridoxine phosphate (R01909, EC 2.7.1.35). Catalysed by pyridoxine kinase: LAC30SC_05070.
* L-Cysteine => [Enzyme]-S-sulfanylcysteine. [Enzyme]-cysteine + L-Cysteine <=> [Enzyme]-S-sulfanylcysteine + L-Alanine (R07460, EC 2.8.1.7). Catalysed by cysteine desulfurase: LAC30SC_03920.
* 7,8-Dihydrobiopterin => Tetrahydrobiopterin. Tetrahydrobiopterin + NADP+ <=> 7,8-Dihydrobiopterin + NADPH + H+ (R11765, EC 1.5.1.3). Catalysed by dihydrofolate reductase: LAC30SC_04520.
* THF-polyglutamate <=> THF-polyglutamate. ATP + THF-polyglutamate(n) + L-Glutamate <=> ADP + Orthophosphate + THF-polyglutamate(n+1) (R04241, EC 6.3.2.17). Catalysed by dihydrofolate synthase / folylpolyglutamate synthase: LAC30SC_03965.

Name of this pathway: Biosynthesis of cofactors - Lactobacillus amylovorus 30SC
KEGG pathway lai01240
Class: Pathway map

[Modules complete in this genome]
* C1-unit interconversion, prokaryotes (M00140)
* Coenzyme A biosynthesis, pantothenate => CoA (M00120)
